Terpenoid backbone biosynthesis in Listeria monocytogenes serotype 1/2a str. 02-5993
Subsystem of 1196180.3 (emmamglass/PATHGENN), a genome-scale metabolic model of Listeria monocytogenes serotype 1/2a str. 02-5993. It holds 15 reactions and 20 genes.
The model file names no subsystems; reactions are grouped by the subsystem or pathway that their identifiers have in BiGG, VMH, KEGG or MetaCyc, so a group may be only a fragment of its pathway.
The model names genes by KEGG entries, such as lmo:lmo1441. These are probably homologs, not this organism's own genes.

1. (E)-4-hydroxy-3-methylbut-2-en-1-yl-diphosphate:oxidized ferredoxin, EC 1.17.7.1
   2-C-methyl-D-erythritol2-4-cyclodiphosphate + 2 Reducedferredoxin + 2 H+ ⇌ 1-Hydroxy-2-methyl-2-butenyl 4-diphosphate + 2 Oxidizedferredoxin + H2O  (cytosol)
   Genes: lmo:lmo1441 or azz:DEW08_08080

2. (E)-4-hydroxy-3-methylbut-2-en-1-yl diphosphate reductase, EC 1.17.1.2
   NADH + H+ + 1-Hydroxy-2-methyl-2-butenyl 4-diphosphate → DMAPP + H2O + NAD  (cytosol)
   Genes: sth:STH1670 or lmn:LM5578_1593 or piv:NCTC13079_00754

3. Isopentenylpyrophosphate Isomerase, EC 5.3.3.2
   Isopentenyldiphosphate ⇌ DMAPP  (cytosol)
   Genes: lmn:LM5578_1524 or ment:CS528_02650

4. (2E,6E)-farnesyl diphosphate synthetase, EC 2.5.1.1
   Isopentenyldiphosphate + DMAPP → PPi + H+ + Geranyldiphosphate  (cytosol)
   Genes: lmo:lmo1363

5. (2E,6E)-farnesyl diphosphate synthase, EC 2.5.1.10
   Geranyldiphosphate + Isopentenyldiphosphate → PPi + H+ + Farnesyldiphosphate  (cytosol)
   Genes: lmo:lmo1363

6. Heppp Synthase, EC 2.5.1.30
   Farnesyldiphosphate + 4 Isopentenyldiphosphate → all-trans-Heptaprenyl diphosphate + 4 PPi + 4 H+  (cytosol)
   Genes: lmo:lmo2641 or lmo:lmo1932 or lmn:LM5578_2131 or lmo:lmo2640 or sth:STH903

7. Trans,Trans-Farnesyl-Diphosphate:Isopentenyl-Diphosphate Farnesyltranstransferase, EC 2.5.1.29
   Isopentenyldiphosphate + Farnesyldiphosphate → Geranylgeranyl diphosphate + PPi + H+  (cytosol)
   Genes: lmo:lmo1363

8. (E)-4-hydroxy-3-methylbut-2-en-1-yl diphosphate reductase, EC 1.17.1.2
   NADPH + H+ + 1-Hydroxy-2-methyl-2-butenyl 4-diphosphate → H2O + NADP + Isopentenyldiphosphate  (cytosol)
   Genes: sth:STH1670 or lmn:LM5578_1593 or piv:NCTC13079_00754

9. Di-Trans,Poly-Cis-Decaprenyl-Diphosphate:Isopentenyl-Diphosphate, EC 2.5.1.31
   trans,trans,cis-Geranylgeranyl diphosphate + 7 Isopentenyldiphosphate → 7 PPi + 7 H+ + Bactoprenyl diphosphate  (cytosol)
   Genes: lmo:lmo1315

10. 1-Deoxy-D-xylulose-5-phosphate isomeroreductase, EC 1.1.1.267
   2-C-methyl-D-erythritol4-phosphate + NADP ⇌ NADPH + H+ + 1-deoxy-D-xylulose5-phosphate  (cytosol)
   Genes: lmo:lmo1317

11. Cdp-Me Kinase, EC 2.7.1.148
   4--cytidine5-diphospho-2-C-methyl-D-erythritol + ATP ⇌ 2-phospho-4--cytidine5-diphospho-2-C-methyl-D-erythritol + ADP + H+  (cytosol)
   Genes: lmo:lmo0190

12. Hydroxymethylglutaryl-Coa Reductase, EC 1.1.1.88
   Mevalonic acid + 2 NAD + CoA ⇌ HMG-CoA + 2 NADH + 2 H+  (cytosol)
   Genes: lmo:lmo0825

13. 2-C-methyl-D-erythritol 2,4-cyclodiphosphate synthase, EC 4.6.1.12
   CMP + 2-C-methyl-D-erythritol2-4-cyclodiphosphate → 2-phospho-4--cytidine5-diphospho-2-C-methyl-D-erythritol  (cytosol)
   Genes: lmn:LM5578_0278

14. Atp:(R)-5-Phosphomevalonate Phosphotransferase, EC 2.7.4.2
   5-phosphomevalonate + ATP + H+ ⇌ ADP + 5-diphosphomevalonate  (cytosol)
   Genes: lmoe:BN418_0012

15. Atp:(R)-5-Diphosphomevalonate Carboxy-Lyase (Adding Atp; Isopentenyl-Diphosphate-Forming), EC 4.1.1.33
   5-diphosphomevalonate + ATP → Isopentenyldiphosphate + CO2 + ADP + Phosphate  (cytosol)
   Genes: lmo:lmo0011

Genes: lmo:lmo0011, lmo:lmo1441, azz:DEW08_08080, lmo:lmo2641, lmo:lmo1932, lmn:LM5578_2131, lmo:lmo2640, sth:STH903, sth:STH1670, lmn:LM5578_1593, piv:NCTC13079_00754, lmo:lmo1317, lmn:LM5578_1524, ment:CS528_02650, lmo:lmo0190, lmo:lmo0825, lmo:lmo1363, lmn:LM5578_0278, lmo:lmo1315, lmoe:BN418_0012